# Tyrosine metabolism - Endosymbiont of Bathymodiolus septemdierum
KEGG pathway ebh00350
Organism: Endosymbiont of Bathymodiolus septemdierum (Prokaryotes > Bacteria > other Gammaproteobacteria > unclassified Gammaproteobacteria)
Derived from the reference map by orthology, which does not show that the pathway is active here.
Class: Metabolism > Amino acid metabolism

## Reactions
L-Tyrosine <=> 3-(4-Hydroxyphenyl)pyruvate. L-Tyrosine + 2-Oxoglutarate <=> 3-(4-Hydroxyphenyl)pyruvate + L-Glutamate (R00734, EC 2.6.1.1, 2.6.1.9). Catalysed by aspartate aminotransferase: aspB (BSEPE_0712); histidinol-phosphate aminotransferase: BSEPE_0177, BSEPE_0771.
